One subsystem of The Consensus Genome-Scale Metabolic Model of Yeast (cltorrealba/DC_dFBA_Zenteno), a genome-scale metabolic model of Saccharomyces cerevisiae S288C: 49 reactions.

- myo-inositol 1,3,4,5,6-pentakisphosphate [cytoplasm] <-> myo-inositol 1,3,4,5,6-pentakisphosphate [nucleus]. 1D-myo-inositol 1,3,4,5,6-pentakisphosphate diffusion, no gene assigned. MetaNetX MNXR125284.
- 2-oxoglutarate [cytoplasm] <-> 2-oxoglutarate [nucleus]. 2-oxoglutarate transport, no gene assigned. MetaNetX MNXR95663.
- acetate [cytoplasm] <-> acetate [nucleus]. acetate transport, no gene assigned. MetaNetX MNXR95431.
- acetyl-CoA [cytoplasm] <-> acetyl-CoA [nucleus]. acetyl-CoA transport, no gene assigned. MetaNetX MNXR95223.
- ADP [cytoplasm] <-> ADP [nucleus]. ADP transport, no gene assigned. MetaNetX MNXR95484.
- AMP [nucleus] <-> AMP [cytoplasm]. AMP transport, no gene assigned. MetaNetX MNXR95830.
- ATP [cytoplasm] <-> ATP [nucleus]. ATP diffusion, no gene assigned. MetaNetX MNXR96140.
- bicarbonate [cytoplasm] <-> bicarbonate [nucleus]. bicarbonate transport, no gene assigned. MetaNetX MNXR100484.
- CDP [cytoplasm] <-> CDP [nucleus]. CDP transport, no gene assigned. MetaNetX MNXR96562.
- CO2 [nucleus] <-> CO2 [cytoplasm]. CO2 transport, no gene assigned. MetaNetX MNXR96810.
- CoA [cytoplasm] <-> CoA [nucleus]. coenzyme A transport, no gene assigned. MetaNetX MNXR96815.
- dADP [cytoplasm] <-> dADP [nucleus]. dADP transport, no gene assigned. MetaNetX MNXR97082.
- dCDP [cytoplasm] <-> dCDP [nucleus]. dCDP transport, no gene assigned. MetaNetX MNXR97182.
- deamido-NAD(+) [cytoplasm] <-> deamido-NAD(+) [nucleus]. deamino-NAD+ diffusion, no gene assigned. MetaNetX MNXR97625.
- dGDP [cytoplasm] <-> dGDP [nucleus]. dGDP transport, no gene assigned. MetaNetX MNXR97314.
- dUDP [cytoplasm] <-> dUDP [nucleus]. dUDP diffusion, no gene assigned. MetaNetX MNXR97812.
- dUMP [cytoplasm] <-> dUMP [nucleus]. dUMP transport, no gene assigned. MetaNetX MNXR97813.
- GDP [cytoplasm] <-> GDP [nucleus]. GDP transport, no gene assigned. MetaNetX MNXR100096.
- H+ [cytoplasm] <-> H+ [nucleus]. H+ diffusion, no gene assigned. MetaNetX MNXR100765.
- hydrogen peroxide [cytoplasm] <-> hydrogen peroxide [nucleus]. hydrogen peroxide transport, no gene assigned. MetaNetX MNXR98640.
- myo-inositol hexakisphosphate [cytoplasm] <-> myo-inositol hexakisphosphate [nucleus]. inositol hexakisphosphate transport, no gene assigned. MetaNetX MNXR101585.
- L-glutamate [cytoplasm] <-> L-glutamate [nucleus]. L-glutamate transport, no gene assigned. MetaNetX MNXR100301.
- L-glutamine [cytoplasm] <-> L-glutamine [nucleus]. L-glutamine transport, no gene assigned. MetaNetX MNXR100259.
- nicotinamide [cytoplasm] <-> nicotinamide [nucleus]. nicotinamide diffusion, no gene assigned. MetaNetX MNXR101918.
- NMN [cytoplasm] <-> NMN [nucleus]. NMN transport, no gene assigned. MetaNetX MNXR101972.
- UMP [cytoplasm] <-> UMP [nucleus]. UMP transport, no gene assigned. MetaNetX MNXR105127.
- H2O [cytoplasm] <-> H2O [nucleus]. water diffusion, no gene assigned. MetaNetX MNXR98641.
- 1-phosphatidyl-1D-myo-inositol 4,5-bisphosphate (1-16:0, 2-16:1) [nucleus] <-> 1-phosphatidyl-1D-myo-inositol 4,5-bisphosphate (1-16:0, 2-16:1) [cytoplasm]. 1-phosphatidyl-1D-myo-inositol 4,5-bisphosphate (1-16:0, 2-16:1) transport, nucleus-cytoplasm, no gene assigned.
- 1-phosphatidyl-1D-myo-inositol 4,5-bisphosphate (1-16:1, 2-16:1) [nucleus] <-> 1-phosphatidyl-1D-myo-inositol 4,5-bisphosphate (1-16:1, 2-16:1) [cytoplasm]. 1-phosphatidyl-1D-myo-inositol 4,5-bisphosphate (1-16:1, 2-16:1) transport, nucleus-cytoplasm, no gene assigned.
- 1-phosphatidyl-1D-myo-inositol 4,5-bisphosphate (1-18:0, 2-16:1) [nucleus] <-> 1-phosphatidyl-1D-myo-inositol 4,5-bisphosphate (1-18:0, 2-16:1) [cytoplasm]. 1-phosphatidyl-1D-myo-inositol 4,5-bisphosphate (1-18:0, 2-16:1) transport, nucleus-cytoplasm, no gene assigned.
- 1-phosphatidyl-1D-myo-inositol 4,5-bisphosphate (1-18:1, 2-16:1) [nucleus] <-> 1-phosphatidyl-1D-myo-inositol 4,5-bisphosphate (1-18:1, 2-16:1) [cytoplasm]. 1-phosphatidyl-1D-myo-inositol 4,5-bisphosphate (1-18:1, 2-16:1) transport, nucleus-cytoplasm, no gene assigned.
- 1-phosphatidyl-1D-myo-inositol 4,5-bisphosphate (1-16:0, 2-18:1) [nucleus] <-> 1-phosphatidyl-1D-myo-inositol 4,5-bisphosphate (1-16:0, 2-18:1) [cytoplasm]. 1-phosphatidyl-1D-myo-inositol 4,5-bisphosphate (1-16:0, 2-18:1) transport, nucleus-cytoplasm, no gene assigned.
- 1-phosphatidyl-1D-myo-inositol 4,5-bisphosphate (1-16:1, 2-18:1) [nucleus] <-> 1-phosphatidyl-1D-myo-inositol 4,5-bisphosphate (1-16:1, 2-18:1) [cytoplasm]. 1-phosphatidyl-1D-myo-inositol 4,5-bisphosphate (1-16:1, 2-18:1) transport, nucleus-cytoplasm, no gene assigned.
- 1-phosphatidyl-1D-myo-inositol 4,5-bisphosphate (1-18:0, 2-18:1) [nucleus] <-> 1-phosphatidyl-1D-myo-inositol 4,5-bisphosphate (1-18:0, 2-18:1) [cytoplasm]. 1-phosphatidyl-1D-myo-inositol 4,5-bisphosphate (1-18:0, 2-18:1) transport, nucleus-cytoplasm, no gene assigned.
- 1-phosphatidyl-1D-myo-inositol 4,5-bisphosphate (1-18:1, 2-18:1) [nucleus] <-> 1-phosphatidyl-1D-myo-inositol 4,5-bisphosphate (1-18:1, 2-18:1) [cytoplasm]. 1-phosphatidyl-1D-myo-inositol 4,5-bisphosphate (1-18:1, 2-18:1) transport, nucleus-cytoplasm, no gene assigned.
- diglyceride (1-16:0, 2-16:1) [nucleus] <-> diglyceride (1-16:0, 2-16:1) [cytoplasm]. diglyceride (1-16:0, 2-16:1) transport, nucleus-cytoplasm, no gene assigned.
- diglyceride (1-16:1, 2-16:1) [nucleus] <-> diglyceride (1-16:1, 2-16:1) [cytoplasm]. diglyceride (1-16:1, 2-16:1) transport, nucleus-cytoplasm, no gene assigned.
- diglyceride (1-18:0, 2-16:1) [nucleus] <-> diglyceride (1-18:0, 2-16:1) [cytoplasm]. diglyceride (1-18:0, 2-16:1) transport, nucleus-cytoplasm, no gene assigned.
- diglyceride (1-18:1, 2-16:1) [nucleus] <-> diglyceride (1-18:1, 2-16:1) [cytoplasm]. diglyceride (1-18:1, 2-16:1) transport, nucleus-cytoplasm, no gene assigned.
- diglyceride (1-16:0, 2-18:1) [nucleus] <-> diglyceride (1-16:0, 2-18:1) [cytoplasm]. diglyceride (1-16:0, 2-18:1) transport, nucleus-cytoplasm, no gene assigned.
- diglyceride (1-16:1, 2-18:1) [nucleus] <-> diglyceride (1-16:1, 2-18:1) [cytoplasm]. diglyceride (1-16:1, 2-18:1) transport, nucleus-cytoplasm, no gene assigned.
- diglyceride (1-18:0, 2-18:1) [nucleus] <-> diglyceride (1-18:0, 2-18:1) [cytoplasm]. diglyceride (1-18:0, 2-18:1) transport, nucleus-cytoplasm, no gene assigned.
- diglyceride (1-18:1, 2-18:1) [nucleus] <-> diglyceride (1-18:1, 2-18:1) [cytoplasm]. diglyceride (1-18:1, 2-18:1) transport, nucleus-cytoplasm, no gene assigned.
- ADP-ribose [cytoplasm] <-> ADP-ribose [nucleus]. ADP-ribose transport, no gene assigned. MetaNetX MNXR95481. added after Gapfilling (PR #185); unknown transporter
- UDP [cytoplasm] <-> UDP [nucleus]. UDP transport, no gene assigned. MetaNetX MNXR105076. added after Gapfilling (PR #185); unknown transporter
- TRX1 disulphide [cytoplasm] <-> TRX1 disulphide [nucleus]. TRX1 disulphide transport, no gene assigned. MetaNetX MNXR104921. added after Gapfilling (PR #185); seed:rxn13406; unknown transporter
- (R)-acetoin [cytoplasm] + H+ [cytoplasm] <-> H+ [nucleus] + (R)-acetoin [nucleus]. (R)-acetoin transport, no gene assigned. MetaNetX MNXR95426. added after Gapfilling (PR #185); unknown transporter
- S-adenosyl-L-methionine [cytoplasm] <-> S-adenosyl-L-methionine [nucleus]. S-adenosyl-L-methionine transport, no gene assigned. MetaNetX MNXR95809. added after Gapfilling (PR #185); seed:rxn09784;unknown transporter
- H+ [cytoplasm] + polyphosphate [cytoplasm] <-> H+ [nucleus] + polyphosphate [nucleus]. polyphosphate transport, c-n, no gene assigned. Volatile esters and polyphosphate curation (PR #337)

Subsystem: Transport [c, n]